Lactobacillus delbrueckii subsp. lactis (Tjmoutinho/Lactobacillus): Fructose and mannose metabolism
Organism: Lactobacillus delbrueckii subsp. lactis
7 reactions and 8 genes.
The model file names no subsystems; reactions are grouped by the subsystem or pathway that their identifiers have in BiGG, VMH, KEGG or MetaCyc, so a group may be only a fragment of its pathway.

reaction | equation | compartment | EC | gene rule | PMID
rxn02262_c: ATP:6-deoxy-L-galactose 1-phosphotransferase | ATP + L-Fucose ⇌ ADP + H+ + L-Fucose 1-phosphate | cytosol | 2.7.1.52 | 29397_._19_._peg_._2017 | -
rxn00627_c: ATP:D-fructose 1-phosphotransferase | ATP + D-Fructose ⇌ ADP + H+ + D-fructose-1-phosphate | cytosol | 2.7.1.3 | 29397_._19_._peg_._1893 | -
rxn01492_c: ATP:D-fructose-1-phosphate 6-phosphotransferase | ATP + D-fructose-1-phosphate ⇌ ADP + H+ + D-fructose-1,6-bisphosphate | cytosol | 2.7.1.56 | (29397_._19_._peg_._1740 and 29397_._19_._peg_._2017) or 29397_._19_._peg_._1753 | -
rxn01870_c: D-Fructose 1-phosphate D-glyceraldehyde-3-phosphate-lyase | D-fructose-1-phosphate ⇌ Glycerone-phosphate + D-Glyceraldehyde | cytosol | 4.1.2.13 | 29397_._19_._peg_._1552 | -
rxn01621_c: L-Rhamnulose-1-phosphate lactaldehyde-lyase | L-Rhamnulose 1-phosphate ⇌ Glycerone-phosphate + L-Lactaldehyde | cytosol | 4.1.2.19 | 29397_._19_._peg_._573 | -
rxn00780_c: ATP:D-glyceraldehyde 3-phosphotransferase | ATP + D-Glyceraldehyde ⇌ ADP + H+ + Glyceraldehyde3-phosphate | cytosol | 2.7.1.28 | 29397_._19_._peg_._1070 | -
rxn01329_c: D-Mannose 6-phosphate 1,6-phosphomutase | D-mannose-6-phosphate ⇌ D-Mannose1-phosphate | cytosol | 5.4.2.8 | 29397_._19_._peg_._1769 | -